Exchange and demand reactions in Yarrowia lipolytica CLIB122
Subsystem of blankName (JBiaggi/GECKO), a genome-scale metabolic model of Yarrowia lipolytica CLIB122. It holds 4 reactions.

Boundary reactions, extracellular, leaves the system: D-mannitol; erythritol.

Boundary reactions, lipid particle, leaves the system: triglyceride.

Boundary reactions, cytoplasm, enters the system: prot_pool.